553190.4 (emmamglass/bacterialvaginosis_interactions): Vitamin B6 metabolism
Organism: Gardnerella vaginalis 409-05
4 reactions and 2 genes.
The model file names no subsystems; reactions are grouped by the subsystem or pathway that their identifiers have in BiGG, VMH, KEGG or MetaCyc, so a group may be only a fragment of its pathway.
The model names genes by KEGG entries, such as gva:HMPREF0424_1019. These are probably homologs, not this organism's own genes.

1. O-Phospho-4-hydroxy-L-threonine phospho-lyase (adding water), EC 4.2.3.1
   4-(Phosphonooxy)-threonine + H2O => 4-Hydroxy-L-threonine + Phosphate  (cytosol)
   Genes: gva:HMPREF0424_1019

2. PYRIDOXINE-4-DEHYDROGENASE-RXN, EC 1.1.1.65
   Pyridoxol + NADP <=> Pyridoxal + NADPH + H+  (cytosol)
   Genes: gva:HMPREF0424_0214

3. ATP:pyridoxal 5'-phosphotransferase, EC 2.7.1.35
   ATP + Pyridoxal <=> ADP + Pyridoxal phosphate + H+  (cytosol)

4. Pyridoxal 5-Phosphate Synthase
   L-Glutamine + Glyceraldehyde3-phosphate + D-Ribulose5-phosphate => Pyridoxal phosphate + 3 H2O + Phosphate + L-Glutamate + H+  (cytosol)